One subsystem of GCF_916862475 (apachecolab/GEM-Generation-Pipeline), a genome-scale metabolic model of an organism or community that the file does not name: 5 reactions and 1 gene.
The model file names no subsystems; reactions are grouped by the subsystem or pathway that their identifiers have in BiGG, VMH, KEGG or MetaCyc, so a group may be only a fragment of its pathway.

- 4-Hydroxyphenylacetate + H+ + NADH + O2 -> 3-4-Dihydroxyphenylacetate + H2O + NAD+ in the cytosol. 4 hydroxyphenylacetate 3 monooxygenase nadh (EC 1.14.14.9), no gene assigned.
- 3-4-Dihydroxyphenylacetate + O2 -> 2-Hydroxy-5-carboxymethylmuconate-Semialdehyde + H+ in the cytosol. 3 4 dihydroxyphenylacetate 2 3 dioxygenase (EC 1.13.11.15), no gene assigned.
- 2-Hydroxy-5-carboxymethylmuconate-Semialdehyde + H2O + NAD+ -> 5-Carboxymethyl-2-hydroxymuconate + 2 H+ + NADH in the cytosol. 4 carboxy 2 hydroxymuconate 6 semialdehyde dehydrogenase (EC 1.1.1.312, 1.2.1.60), no gene assigned.
- 5-Carboxymethyl-2-hydroxymuconate -> 5-Carboxy-2-oxohept-3-enedioate in the cytosol. 5 carboxymethyl 2 hydroxymuconate delta isomerase (EC 5.3.3.10), no gene assigned.
- 5-Carboxy-2-oxohept-3-enedioate + H+ -> 2-Hydroxyhepta-2-4-dienedioate + CO2 in the cytosol. 5 carboxy 2 oxohept 3 enedioate decarboxylation, encoded by WP_228943191.1.

Subsystem: 4 hydroxyphenylacetate catabolism